BiGGr 562_61704: Exchange and demand reactions
Organism: Escherichia coli (genome 562.61704)
337 reactions.

Boundary reactions, extracellular space, both ways: hydrogenphosphate; carbon dioxide; iron(3+); hydron; manganese(2+); iron(2+); D-glucopyranose; zinc(2+); magnesium(2+); cob(I)alamin(1-); calcium(2+); nickel(2+); copper(2+); selenate; cobalt(2+); water; molybdate; sulfate; ammonium; potassium(1+); sodium(1+); chloride; dioxygen; tungstate; selenite(2-).
Boundary reactions, extracellular space, leaves the system: L-methionine; L-methionine (S)-S-oxide; N-acetyl-D-glucosamine; cellobiose; (R)-carnitine; hypoxanthine; L-isoleucine zwitterion; choline; (S)-lactate; L-leucine zwitterion; D-gluconate; nitrate; L-ornithinium(1+); L-glutamine; L-proline; glycerol; D-mannopyranose; adenine; gamma-aminobutyric acid; acetate; 2-oxoglutarate(2-); L-alanine; L-argininium(1+); L-aspartate(1-); pyruvate; succinate(2-); thymidine; D-ribofuranose; L-tyrosine; cytidine; 2'-deoxycytidine; fumarate(2-); D-glucitol; L-glutamate(1-); guanine; biotinate; 1,4-butanediammonium; spermidine(3+); thymine; xanthosine; 1-(5-hydroxy-2-oxo-2,3-dihydroimidazol-4-yl)urea; uracil; L-valine zwitterion; 7H-xanthine; 2'-deoxyguanosine; aldehydo-L-arabinose; beta-D-fructofuranose; alpha-D-galactose; D-xylopyranose; 2'-deoxyuridine; formate; glycine; dihydrogen; L-lysinium(1+); L-serine; thiamine(1+); L-tryptophan zwitterion; 2'-deoxyinosine; FMN; glutathione disulfide(2-); trimethylamine N-oxide; acetaldehyde; melibiose; sucrose; alpha,alpha-trehalose; palmitoleate; (R)-lactate; myristoleate; hydrogen sulfide; glutathionate(1-); meso-2,6-diaminopimelic acid dizwitterion; N-acetyl-beta-neuraminate; adenosine 5'-monophosphate(2-); dihydroxyacetone; alpha-L-fucose; D-Methionine; L-tartrate(2-); taurine; Maltopentaose; D-glyceraldehyde; D-glucopyranuronate; NMN(-); carbamimidic acid; beta-D-fructofuranose 6-phosphate(2-); L-rhamnopyranose; tetradecanoate; glycolate; D-glucopyranose 6-phosphate(2-); 2-dehydro-3-deoxy-D-gluconate; S-methyl-L-methionine; galactarate(2-); L-idonate; 3H-indole; trans-3-coumarate; acetoacetate; N-acetyl-D-mannosamine; aldehydo-D-galacturonate; adenosine; inosine; sn-glycerol 3-phosphate(2-); butyrate; lactose; octadecanoate; nicotinate; 2'-deoxyadenosine; D-serine; alpha-D-glucosamine 6-phosphate(1-); cadaverine(2+); oleate; cyanate; D-galactonate; glycine betaine; sulfite; L-ascorbic acid; beta-alanine; agmatinium(2+); myo-inositol hexakisphosphate(12-); hydrogenphosphite; hexanoate; L-lyxopyranose; N-Acetylmuramate; decanoate; aldehydo-D-allose; octanoate; 4-(trimethylammonio)butanoate; L-xylulose; GDP(3-); GTP(4-); trimethylammonium; D-fructofuranuronate; Maltotriose; cobinamide; Aerobactin; Coprogen; methane; cobamamide; propionate; nitric oxide; Flavin adenine dinucleotide oxidized; methanol; Fe(III)dicitrate; Fe(III)hydroxamate; Ferrichrome; Fe-enterobactin; Generic ferrioxamine-Fe-III; 3'-AMP(2-); guanosine 3'-monophosphate(2-); 3'-UMP(2-); D-glycerate; (enterobacterial common antigen)x4 core oligosaccharide lipid A.
Boundary reactions, extracellular space, leaves the system: (R)-malate(2-); mercury(2+); ferroheme b(2-); methanesulfonate; 2',3'-cyclic AMP(1-); 2',3'-cyclic GMP(1-); 2',3'-cyclic UMP(1-); sulfonatoacetate; butane-1-sulfonate; ethanesulfonate; tyraminium; IMP(2-); Fe(III)hydoxamate, unloaded; 2,3-diaminopropionate; cadmium(2+); enterobactin; Ferrichrome minus Fe(III); L-cysteinylglycine zwitterion; N,N'-diacetylchitobiose; guanosine 5'-monophosphate(2-); hydrogen peroxide; uridine 5'-monophosphate(2-); pyridoxaminium(1+); fructosyllysine(1+); Phosphoethanolamine KDO(2)-lipid (A); Hepta-acylated core oligosaccharide lipid A (E. coli); ethanolaminium(1+); hexadecanoate; D-glucarate(2-); D-alanine; D-mannitol; maltose; (R)-pantothenate; L-asparagine; citrate(3-); (S)-malate(2-); nitrite; 2-ammonio-2-deoxy-D-glucopyranose; myo-inositol; L-phenylalanine zwitterion; L-threonine zwitterion; uridine; dodecanoate; D-ribofuranose 5-phosphate(2-); glycerol 2-phosphate(2-); Hepta-acylated KDO(2)-lipid (A); cytidine 5'-monophosphate(2-); Maltohexaose; cytosine; ethanol; glycerophosphatidylethanolamine; phenylacetaldehyde; L-histidine zwitterion; dimethyl sulfoxide; (S)-propane-1,2-diol; 3-phenylpropionate; N-acetyl-alpha-D-glucosamine 1-phosphate(2-); galactitol; 1-phosphonato-alpha-D-glucuronate(3-); O-phosphonato-L-threonine(2-); formaldehyde; pyridoxine; N-acetyl-alpha-D-galactosamine; sulfur dioxide; dimethyl sulfide; N-acetyl-alpha-D-galactosamine 1-phosphate(2-); hydrogen cyanide; O(4)-phosphonatotyrosine(2-); UDP-N-acetyl-alpha-D-glucosamine(2-); UDP-N-acetyl-alpha-D-galactosamine(2-); UDP-alpha-D-glucose(2-); UDP-alpha-D-galactose(2-); UDP-alpha-D-glucuronate(3-); 1,4-alpha-D-glucan; O-phosphonato-L-serine(2-); 5'-xanthylate(2-); 2'-deoxyadenosine 5'-monophosphate(2-); 2'-deoxyinosine 5'-phosphate(2-); isethionate; arsenite(3-); thiocyanate; Ferric 2,3-dihydroxybenzoylserine; Ferroxamine minus Fe(3); choline alfoscerate; sn-glycero-3-phosphoglycerol(1-); 1-(sn-glycero-3-O-phosphonato)-1D-myo-inositol; sn-glycero-3-phosphoserine(1-); 2-phenylethanaminium; 3,4-dihydroxyphenylacetaldehyde; L-cysteine zwitterion; guanosine; orotate; 2-(alpha-D-mannosyl)-D-glycerate; L-methionine (R)-S-oxide; 2'-deoxyguanosine 5'-monophosphate(2-); (4-hydroxyphenyl)acetaldehyde; 3-(3-hydroxyphenyl)propanoate; alpha-D-mannose 6-phosphate(2-); Thiosulfate; dinitrogen oxide; Maltotetraose; D-alanyl-D-alanine zwitterion; dTMP(2-); (R)-lipoic acid; pyridoxal; D-glucopyranose 1-phosphate(2-); L-prolinylglycine zwitterion; beta-D-galactose; dUMP(2-); (R)-propane-1,2-diol; superoxide; alpha-D-galactose 1-phosphate(2-); 2'-deoxycytosine 5'-monophosphate(2-); 2',3'-cyclic CMP(1-); 3'-CMP(2-); 7H-purine-2,6,8-triol; shikimate; Coprogen unloaded (no Fe(III)); silver(1+); D-cysteine zwitterion; O-acetyl-L-serine; copper(1+); aerobactinate(3-); dopaminium(1+); D-tartrate(2-); L-galactonate; L-homoserine; (S)-carnitine; L-alanine-D-glutamate-meso-2,6-diaminoheptanedioate-D-alanine; 5-dehydro-D-gluconate; L-alanine-D-glutamate-meso-2,6-diaminoheptanedioate; psicosyllysine(1+); N-Acetyl-D-glucosamine(anhydrous)N-Acetylmuramic acid; propanal; L-alanyl-D-glutamate(1-); S-methyl-5-thio-D-ribofuranose; L-alanyl-L-glutamate(1-); tetracycline zwitterion; minocycline zwitterion; hydroquinone O-beta-D-glucopyranoside; D-xylonate; (2R,4S)-2-methyltetrahydrofuran-2,3,3,4-tetrol; doxorubicin; 3-sulfopropanediol(1-); caesium(1+); Fusidic acid; methylphosphonate(1-); chloramphenicol; novobiocin; 2-deoxy-D-glucopyranose.
Boundary reactions, extracellular space, leaves the system: 6-sulfo-alpha-D-quinovose(1-); N-(4-aminobenzoyl)-L-glutamate; rifampicin; 1-O-methyl-Beta-D-glucuronate; (-)-quinic acid; 3-hydroxypropionate.
Boundary reactions, cytosol, leaves the system: S-adenosyl-4-methylthio-2-oxobutanoate; 5-deoxy-D-ribose; oxamate; ammonioacetaldehyde; p-cresol; (2R,4S)-2-methyltetrahydrofuran-2,3,3,4-tetrol.